One subsystem of FNED7-bin-2 (celawson87/reverseEcology), a genome-scale metabolic model of an organism or community that the file does not name: 13 reactions and 11 genes.
The model file names no subsystems; reactions are grouped by the subsystem or pathway that their identifiers have in BiGG, VMH, KEGG or MetaCyc, so a group may be only a fragment of its pathway.

- CoA + apo-ACP <=> Adenosine 3-5-bisphosphate + H+ + ACP in the cytosol. CoA:apo-[acyl-carrier-protein] pantetheinephosphotransferase (EC 2.7.8.-, 2.7.8.7), encoded by FNED7-bin-2_CDS_2169.
- ATP + PAN <=> ADP + H+ + 4-phosphopantothenate in the cytosol. ATP:pantothenate 4'-phosphotransferase (EC 2.7.1.33), encoded by FNED7-bin-2_CDS_2350 or FNED7-bin-2_CDS_1634 or FNED7-bin-2_CDS_1634.
- CTP + L-Cysteine + 4-phosphopantothenate => PPi + CMP + 2 H+ + (R)-4'-Phosphopantothenoyl-L-cysteine in the cytosol. 4 Phosphopantothenate L cysteine ligase (EC 6.3.2.5), encoded by FNED7-bin-2_CDS_2616.
- ATP + N-Pantothenoylcysteine <=> ADP + H+ + (R)-4'-Phosphopantothenoyl-L-cysteine in the cytosol. ATP:pantothenate 4'-phosphotransferase (EC 2.7.1.33), encoded by FNED7-bin-2_CDS_1634.
- H+ + (R)-4'-Phosphopantothenoyl-L-cysteine => CO2 + Phosphopantetheine in the cytosol. N-[(R)-4'-Phosphopantothenoyl]-L-cysteine carboxy-lyase (EC 4.1.1.36), encoded by FNED7-bin-2_CDS_2616 and FNED7-bin-2_CDS_2616.
- ATP + Phosphopantetheine <=> PPi + Dephospho-CoA in the cytosol. ATP:pantetheine-4'-phosphate adenylyltransferase (EC 2.7.7.3), encoded by FNED7-bin-2_CDS_2766 or FNED7-bin-2_CDS_1555.
- ATP + Dephospho-CoA => ADP + CoA + H+ in the cytosol. ATP:dephospho-CoA 3'-phosphotransferase (EC 2.7.1.24), encoded by FNED7-bin-2_CDS_2898.
- ATP + Pantetheine <=> ADP + H+ + Phosphopantetheine in the cytosol. ATP:pantothenate 4'-phosphotransferase (EC 2.7.1.33, 2.7.1.34), encoded by FNED7-bin-2_CDS_1634.
- ATP + L-Cysteine + 4-phosphopantothenate => PPi + AMP + 2 H+ + (R)-4'-Phosphopantothenoyl-L-cysteine in the cytosol. 4 Phosphopantothenate L cysteine ligase (EC 6.3.2.5, 6.3.2.51), encoded by FNED7-bin-2_CDS_2616.
- NADP + Pantoate <=> NADPH + H+ + 2-Dehydropantoate in the cytosol. Pantoate NADP 2 oxidoreductase (EC 1.1.1.169), encoded by FNED7-bin-2_CDS_2472.
- H2O + 3-Methyl-2-oxobutanoate + 5-10-Methylenetetrahydrofolate <=> Tetrahydrofolate + 2-Dehydropantoate in the cytosol. 5 10 Methylenetetrahydrofolate 3 methyl 2 oxobutanoate hydroxymethyltransferase (EC 2.1.2.11), encoded by FNED7-bin-2_CDS_2797 or FNED7-bin-2_CDS_2141.
- NADPH + H+ + ALCTT <=> NADP + 2,3-Dihydroxy-isovalerate in the cytosol. 2,3-Dihydroxy-3-methylbutanoate:NADP+ oxidoreductase (isomerizing) (EC 1.1.1.86), encoded by FNED7-bin-2_CDS_2472 or FNED7-bin-2_CDS_2472.
- 2,3-Dihydroxy-isovalerate => H2O + 3-Methyl-2-oxobutanoate in the cytosol. 2,3-Dihydroxy-3-methylbutanoate hydro-lyase (EC 4.2.1.9), encoded by FNED7-bin-2_CDS_2469.

Genes: FNED7-bin-2_CDS_2616, FNED7-bin-2_CDS_2469, FNED7-bin-2_CDS_2898, FNED7-bin-2_CDS_2766, FNED7-bin-2_CDS_1555, FNED7-bin-2_CDS_2169, FNED7-bin-2_CDS_2350, FNED7-bin-2_CDS_1634, FNED7-bin-2_CDS_2472, FNED7-bin-2_CDS_2797, FNED7-bin-2_CDS_2141

Subsystem: Pantothenate and CoA biosynthesis